One subsystem of Model Exported from COBRA Toolbox (hongzhonglu/yeast_GEM_multi_omics_analysis), a genome-scale metabolic model of Saccharomyces cerevisiae S288C: 3 reactions and 2 genes.

1. soluble fumarate reductase
   FADH2 + fumarate ⇌ FAD + H+ + succinate  (cytoplasm)
   Genes: FRD1
   Note: model.S(601,351) curated (PR #222)

2. fumarate reductase (FMN)
   FMNH2 + fumarate ⇌ FMN + H+ + succinate  (cytoplasm)
   Genes: FRD1
   Note: MetaNetX ID curated (PR #220) | alternative MetaNetX ID MNXR99636 (PR #220) | model.S(601,767) curated (PR #222)

3. succinate:NAD+ oxidoreductase
   fumarate + H+ + NADH → NAD + succinate  (cytoplasm)
   Genes: OSM1
   Note: added after new annotation (PR #142) | rxnDirection curated (PR #227)

Subsystem: Cellular response to anaerobic conditions